One subsystem of ModelinRefCondition_fpram_c (bgoli/cbmpy-dev), a genome-scale metabolic model of an organism or community that the file does not name: 19 reactions.
The model file names no subsystems; reactions are grouped by the subsystem or pathway that their identifiers have in BiGG, VMH, KEGG or MetaCyc, so a group may be only a fragment of its pathway.

- ATP + L-Serine + tRNA(Ser) -> Diphosphate + AMP + L-Seryl-tRNA(Ser) in the cytosol. Seryl-tRNA synthetase (EC 6.1.1.11), no gene assigned.
- ATP + L-Threonine + tRNA(Thr) -> Diphosphate + AMP + L-Threonyl-tRNA(Thr) in the cytosol. Threonyl-tRNA synthetase (EC 6.1.1.3), no gene assigned.
- ATP + L-Proline + tRNA(Pro) -> Diphosphate + AMP + L-Prolyl-tRNA(Pro) in the cytosol. Prolyl-tRNA synthetase (EC 6.1.1.15), no gene assigned.
- ATP + L-Tryptophan + tRNA(Trp) -> Diphosphate + AMP + L-Tryptophanyl-tRNA(Trp) in the cytosol. Tryptophanyl-tRNA synthetase (EC 6.1.1.2), no gene assigned.
- ATP + L-Aspartate + tRNA(Asp) -> Diphosphate + AMP + L-Aspartyl-tRNA(Asp) in the cytosol. Aspartyl-tRNA synthetase (EC 6.1.1.12, 6.1.1.23), no gene assigned.
- ATP + L-Alanine + tRNA(Ala) -> Diphosphate + AMP + L-Alanyl-tRNA(Ala) in the cytosol. Alanyl-tRNA synthetase (EC 6.1.1.7), no gene assigned.
- ATP + L-Asparagine + tRNA(Asn) -> Diphosphate + AMP + L-Asparaginyl-tRNA(Asn) in the cytosol. Asparaginyl-tRNA synthetase (EC 6.1.1.22), no gene assigned.
- ATP + L-Arginine + tRNA(Arg) -> Diphosphate + AMP + L-Arginyl-tRNA(Arg) in the cytosol. Arginyl-tRNA synthetase (EC 6.1.1.19), no gene assigned.
- ATP + L-Lysine + tRNA(Lys) -> Diphosphate + AMP + L-Lysine-tRNA (Lys) in the cytosol. Lysyl-tRNA synthetase (EC 6.1.1.6), no gene assigned.
- ATP + L-Isoleucine + tRNA(Ile) -> Diphosphate + AMP + L-Isoleucyl-tRNA(Ile) in the cytosol. Isoleucyl-tRNA synthetase (EC 6.1.1.5), no gene assigned.
- ATP + L-Leucine + tRNA(Leu) -> Diphosphate + AMP + L-Leucyl-tRNA(Leu) in the cytosol. Leucyl-tRNA synthetase (EC 6.1.1.4), no gene assigned.
- ATP + Glycine + tRNA(Gly) -> Diphosphate + AMP + Glycyl-tRNA(Gly) in the cytosol. Glycyl-tRNA synthetase (EC 6.1.1.14), no gene assigned.
- ATP + L-Histidine + tRNA(His) -> Diphosphate + AMP + L-Histidyl-tRNA(His) in the cytosol. Histidyl-tRNA synthetase (EC 6.1.1.21), no gene assigned.
- ATP + L-Cysteine + tRNA(Cys) -> Diphosphate + AMP + L-Cysteinyl-tRNA(Cys) in the cytosol. Cysteinyl-tRNA synthetase (EC 6.1.1.15, 6.1.1.16), no gene assigned.
- ATP + L-Methionine + tRNA(Met) -> Diphosphate + AMP + L-Methionyl-tRNA (Met) in the cytosol. Methionyl-tRNA synthetase (EC 6.1.1.10), no gene assigned.
- 10-Formyltetrahydrofolate + L-Methionyl-tRNA (Met) -> H+ + 5,6,7,8-Tetrahydrofolate + N-Formylmethionyl-tRNA in the cytosol. Methionyl-tRNA formyltransferase (EC 2.1.2.9), no gene assigned.
- ATP + L-Tyrosine + tRNA(Tyr) -> Diphosphate + AMP + L-Tyrosyl-tRNA(Tyr) in the cytosol. tyrosyl-tRNA synthetase (EC 6.1.1.1), no gene assigned.
- ATP + L-Valine + tRNA(Val) -> Diphosphate + AMP + L-Valyl-tRNA(Val) in the cytosol. Valyl-tRNA synthetase (EC 6.1.1.9), no gene assigned.
- ATP + L-Phenylalanine + tRNA(Phe) <-> Diphosphate + AMP + L-Phenylalanyl-tRNA(Phe) in the cytosol. Phenylalanyl-tRNA synthetase (EC 6.1.1.20), no gene assigned.

Subsystem: tRNA charging